One subsystem of AGORA2 Bacillus mycoides BHP, a genome-scale metabolic model of Bacillus mycoides BHP, version 2.01: 29 reactions and 30 genes.

reaction | equation | compartment | EC | gene rule | PMID
2-Hydroxy-3-keto-5-methylthiopentenyl-1-phosphate isomerase | 2-Hydroxy-3-keto-5-methylthiopentenyl-1-phosphate => 2,3-diketo-5-methylthio-1-phosphopentane | cytosol | 5.3.2.5 | Bacillus_mycoides_BHP__.RAST.CDS.1241 | -
Acireductone Synthase (Homo Sapiens) | 2,3-diketo-5-methylthio-1-phosphopentane + H2O => 1,2-Dihydroxy-5-(Methylthio)Pent-1-En-3-One + H+ + phosphate | cytosol | - | Bacillus_mycoides_BHP__.RAST.CDS.1242 | -
Acireductone Dixoygenase 1 (Homo Sapiens) | 1,2-Dihydroxy-5-(Methylthio)Pent-1-En-3-One + O2 => 2-keto-4-methylthiobutyrate + Formate + H+ | cytosol | - | Bacillus_mycoides_BHP__.RAST.CDS.1244 | -
2-keto-4-methylthiobutyrate transamination | 2-keto-4-methylthiobutyrate + L-glutamate => 2-Oxoglutarate + L-methionine | cytosol | 2.6.1.5, 2.6.1.57 | Bacillus_mycoides_BHP__.RAST.CDS.1240 | -
Methionine Adenosyltransferase | ATP + H2O + L-methionine => S-Adenosyl-L-methionine + phosphate + Diphosphate | cytosol | 2.5.1.6 | Bacillus_mycoides_BHP__.RAST.CDS.2027 | -
Methyltransferase | 5 Methyltetrahydropteroyltri L glutamate + S-Adenosyl-L-homocysteine + H+ <=> S-Adenosyl-L-methionine + Tetrahydropteroyltri L glutamate | cytosol | 2.1.1.- | Bacillus_mycoides_BHP__.RAST.CDS.1204 | -
S-Adenosyl-L-methionine DNA cytosine-5--methyltransferase | S-Adenosyl-L-methionine + DNA cytosine => S-Adenosyl-L-homocysteine + DNA 5-methylcytosine + H+ | cytosol | - | Bacillus_mycoides_BHP__.RAST.CDS.1628 | -
S-adenosylhomocysteine nucleosidase reversible | S-Adenosyl-L-homocysteine + H2O <=> Adenine + S-Ribosyl-L-homocysteine | cytosol | 3.2.2.9 | (Bacillus_mycoides_BHP__.RAST.CDS.5420 or Bacillus_mycoides_BHP__.RAST.CDS.5250 or Bacillus_mycoides_BHP__.RAST.CDS.1627 or Bacillus_mycoides_BHP__.RAST.CDS.5519) and (Bacillus_mycoides_BHP__.RAST.CDS.5519 or Bacillus_mycoides_BHP__.RAST.CDS.1627 or Bacillus_mycoides_BHP__.RAST.CDS.5250 or Bacillus_mycoides_BHP__.RAST.CDS.5420) | -
S-ribosylhomocysteine cleavage enzyme | S-Ribosyl-L-homocysteine => 4,5-dihydroxy-2,3-pentanedione + L-homocysteine | cytosol | 4.4.1.21 | Bacillus_mycoides_BHP__.RAST.CDS.2056 | -
O-Acetyl-L-homoserine acetate-lyase | O-Acetyl-L-homoserine + Reduced thioredoxin + thiosulfate(2-) <=> Acetate + H+ + L-homocysteine + Sulfite + Oxidized thioredoxin | cytosol | 2.5.1.49 | Bacillus_mycoides_BHP__.RAST.CDS.2625 or Bacillus_mycoides_BHP__.RAST.CDS.1509 | -
cysteine synthase (Thiosulfate) | O-Acetyl-L-serine + Reduced thioredoxin + thiosulfate(2-) <=> Acetate + L-cysteine + H+ + Sulfite + Oxidized thioredoxin | cytosol | 2.5.1.47 | Bacillus_mycoides_BHP__.RAST.CDS.5602 or Bacillus_mycoides_BHP__.RAST.CDS.2779 or Bacillus_mycoides_BHP__.RAST.CDS.4416 | -
Cysteine Desulfhydrase | L-cysteine + H2O => Hydrogen sulfide + Ammonium + Pyruvate | cytosol | 4.4.1.1 | Bacillus_mycoides_BHP__.RAST.CDS.1625 or (Bacillus_mycoides_BHP__.RAST.CDS.2136 or Bacillus_mycoides_BHP__.RAST.CDS.1510) | -
O-acetylhomoserine (thiol)-lyase | O-Acetyl-L-homoserine + Hydrogen sulfide => Acetate + H+ + L-homocysteine | cytosol | 2.5.1.49 | Bacillus_mycoides_BHP__.RAST.CDS.2625 or Bacillus_mycoides_BHP__.RAST.CDS.1509 | -
Cystathionine Beta-Synthase | L-homocysteine + L-serine => L-cystathionine + H2O | cytosol | 4.2.1.22 | Bacillus_mycoides_BHP__.RAST.CDS.1626 | -
Cystathionine G-Lyase | L-cystathionine + H2O => 2-Oxobutanoate + L-cysteine + Ammonium | cytosol | 4.4.1.1 | Bacillus_mycoides_BHP__.RAST.CDS.1625 | -
O-Acetyl-L-homoserine succinate-lyase (adding cysteine) | O-Acetyl-L-homoserine + L-cysteine => Acetate + L-cystathionine + H+ | cytosol | 2.5.1.48 | Bacillus_mycoides_BHP__.RAST.CDS.1509 | -
cystathionine b-lyase | L-cystathionine + H2O => L-homocysteine + Ammonium + Pyruvate | cytosol | 4.4.1.8 | Bacillus_mycoides_BHP__.RAST.CDS.1510 or Bacillus_mycoides_BHP__.RAST.CDS.2136 | -
5-MethyltetrahydrofolateL-homocysteine S-methyltransferase | 5-Methyltetrahydrofolate + L-homocysteine <=> H+ + L-methionine + 5,6,7,8-Tetrahydrofolate | cytosol | 2.1.1.13 | Bacillus_mycoides_BHP__.RAST.CDS.1507 | -
L-methionine-S-oxide reductase, reversible | L-Methionine Sulfoxide + Reduced thioredoxin <=> H2O + L-methionine + Oxidized thioredoxin | cytosol | 1.8.4.13, 1.8.4.14 | Bacillus_mycoides_BHP__.RAST.CDS.2661 or Bacillus_mycoides_BHP__.RAST.CDS.4427 | -
5 methyltetrahydropteroyltriglutamate homocysteine S methyltransferase | 5 Methyltetrahydropteroyltri L glutamate + L-homocysteine => L-methionine + Tetrahydropteroyltri L glutamate | cytosol | 2.1.1.14 | Bacillus_mycoides_BHP__.RAST.CDS.1204 | -
O-succinylhomoserine lyase reversible | L-cysteine + O-Succinyl-L-homoserine <=> L-cystathionine + H+ + Succinate | cytosol | 4.2.99.9 | Bacillus_mycoides_BHP__.RAST.CDS.1509 | -
cysteine synthase | O-Acetyl-L-serine + Hydrogen sulfide => Acetate + L-cysteine + H+ | cytosol | 2.5.1.47 | Bacillus_mycoides_BHP__.RAST.CDS.4416 or Bacillus_mycoides_BHP__.RAST.CDS.5602 or Bacillus_mycoides_BHP__.RAST.CDS.2779 | -
O-succinylhomoserine lyase (H2S), irreversible | Hydrogen sulfide + O-Succinyl-L-homoserine => H+ + L-homocysteine + Succinate | cytosol | 4.2.99.9 | Bacillus_mycoides_BHP__.RAST.CDS.2625 | -
homoserine O-trans-acetylase | Acetyl-CoA + L-homoserine <=> O-Acetyl-L-homoserine + CoA | cytosol | 2.3.1.31 | Bacillus_mycoides_BHP__.RAST.CDS.1991 | -
homoserine O-succinyltransferase | L-homoserine + Succinyl-CoA => CoA + O-Succinyl-L-homoserine | cytosol | 2.3.1.46 | Bacillus_mycoides_BHP__.RAST.CDS.2624 | -
O-succinylhomoserine lyase (elimination) | H2O + O-Succinyl-L-homoserine => 2-Oxobutanoate + H+ + Ammonium + Succinate | cytosol | - | Bacillus_mycoides_BHP__.RAST.CDS.1509 | -
RE3009C | Phosphoadenosine phosphosulfate + Reduced thioredoxin => 2 H+ + adenosine 3,5-bismonophosphate(4-) + Sulfite + Oxidized thioredoxin | cytosol | - | Bacillus_mycoides_BHP__.RAST.CDS.4071 and Bacillus_mycoides_BHP__.RAST.CDS.4071 | -
Serine acetyltransferase (EC 2.3.1.30) | Acetyl-CoA + L-serine => O-Acetyl-L-serine + CoA | cytosol | 2.3.1.30 | Bacillus_mycoides_BHP__.RAST.CDS.2801 | -
L-Serine Ammonia-Lyase Ec:4.3.1.17 | L-serine => Ammonium + Pyruvate | cytosol | 4.3.1.17 | Bacillus_mycoides_BHP__.RAST.CDS.1347 and Bacillus_mycoides_BHP__.RAST.CDS.1348 | -

Genes: Bacillus_mycoides_BHP__.RAST.CDS.1204, Bacillus_mycoides_BHP__.RAST.CDS.5420, Bacillus_mycoides_BHP__.RAST.CDS.5250, Bacillus_mycoides_BHP__.RAST.CDS.1627, Bacillus_mycoides_BHP__.RAST.CDS.5519, Bacillus_mycoides_BHP__.RAST.CDS.2625, Bacillus_mycoides_BHP__.RAST.CDS.1509, Bacillus_mycoides_BHP__.RAST.CDS.1628, Bacillus_mycoides_BHP__.RAST.CDS.1625, Bacillus_mycoides_BHP__.RAST.CDS.2136, Bacillus_mycoides_BHP__.RAST.CDS.1510, Bacillus_mycoides_BHP__.RAST.CDS.4416, Bacillus_mycoides_BHP__.RAST.CDS.5602, Bacillus_mycoides_BHP__.RAST.CDS.2779, Bacillus_mycoides_BHP__.RAST.CDS.1626, Bacillus_mycoides_BHP__.RAST.CDS.1244, Bacillus_mycoides_BHP__.RAST.CDS.1242, Bacillus_mycoides_BHP__.RAST.CDS.1241, Bacillus_mycoides_BHP__.RAST.CDS.1991, Bacillus_mycoides_BHP__.RAST.CDS.2624, Bacillus_mycoides_BHP__.RAST.CDS.2027, Bacillus_mycoides_BHP__.RAST.CDS.2661, Bacillus_mycoides_BHP__.RAST.CDS.4427, Bacillus_mycoides_BHP__.RAST.CDS.1507, Bacillus_mycoides_BHP__.RAST.CDS.4071, Bacillus_mycoides_BHP__.RAST.CDS.2056, Bacillus_mycoides_BHP__.RAST.CDS.2801, Bacillus_mycoides_BHP__.RAST.CDS.1240, Bacillus_mycoides_BHP__.RAST.CDS.1347, Bacillus_mycoides_BHP__.RAST.CDS.1348

Subsystem: Methionine and cysteine metabolism